Starch and sucrose metabolism in an organism or community that the file does not name
Subsystem of iHsaEC21 (MSBIDynamics/HMPV-Host-VBOF), a genome-scale metabolic model of an organism or community that the file does not name. It holds 16 reactions and 26 genes.
The model file names no subsystems; reactions are grouped by the subsystem or pathway that their identifiers have in BiGG, VMH, KEGG or MetaCyc, so a group may be only a fragment of its pathway.

reaction | equation | compartment | EC | gene rule | PMID
ADPSUGPPHOSPHAT-RXN | an ADP-sugar + H2O <=> an alpha-D-aldose 1-phosphate + AMP + 2 H+ | CCO-CYTOSOL | 3.6.1.21 | NUDT5 [HS09255] | -
RXN-15910 | H2O + maltose <=> 2 D-Glucose | CCO-EXTRACELLULAR | 3.2.1.20 | MGAM2 [G66_47002] or GANAB [HS01658] or HS14744 or GANC [HS08394] | -
RXN0-5183 | maltotriose + H2O <=> D-glucopyranose + maltose | CCO-CYTOSOL | 3.2.1.20 | MGAM2 [G66_47002] or GANAB [HS01658] or HS14744 or GANC [HS08394] | -
RXN-14261 | D-glucopyranose + maltohexaose <=> maltopentaose + maltose | CCO-CYTOSOL | 2.4.1.25 | AGL [HS08717] | -
RXN-14260 | D-glucopyranose + maltopentaose <=> maltose + maltotetraose | CCO-CYTOSOL | 2.4.1.25 | AGL [HS08717] | -
RXN-7710 | a (1->4)-alpha-D-glucan <=> starch | CCO-CYTOSOL | 2.4.1.18 | GBE1 [HS03772] | -
alpha-amylase, extracellular (strch1 -> strch2) | starch, structure 1 (1,6-{7[1,4-Glc], 4[1,4-Glc]}) + 8 H2O => 8 D-Glucose + starch, structure 2 (1,6-{2[1,4-Glc], [1,4-Glc]}) | CCO-EXTRACELLULAR | - | AMY2A or AMY2B or (SLC7A9 and SLC3A1) or AMY1C or AMY1B or SLC3A2 or AMY1A or AMY1A | -
alpha-amylase, extracellular (glygn2 -> glygn4) | glycogen, structure 2 (glycogenin-1,6-{7[1,4-Glc], 4[1,4-Glc]}) + 8 H2O => glycogen, structure 4 (glycogenin-1,6-{2[1,4-Glc], [1,4-Glc]}) + 8 D-Glucose | CCO-EXTRACELLULAR | - | AMY1A or SLC3A2 or AMY1A or AMY1B or AMY1C or (SLC3A1 and SLC7A9) or AMY2B or AMY2A | -
UDPglucose pyrophosphohydrolase | H2O + UDP-alpha-D-glucose => 2 H+ + UMP + alpha-D-glucopyranose 1-phosphate | CCO-CYTOSOL | 3.6.1.8, 3.6.1.45, 3.6.1.9 | ENPP1 or ENPP2 or ENPP3 | -
GLUCOSE-16-BISPHOSPHATE-SYNTHASE-RXN | alpha-D-glucopyranose 1-phosphate + 3-Phospho-D-glyceroyl phosphate <=> alpha-glucose 1,6-bisphosphate + H+ + 3-Phospho-D-glycerate | CCO-CYTOSOL | 2.7.1.106 | PGM2L1 [HS09231] | -
glycogenin self-glucosylation | Tyr-194 of apo-glycogenin protein (primer for glycogen synthesis) + 8 UDP-alpha-D-glucose => primed glycogenin (glycogenin-8[1,4-Glc]) + 8 H+ + 8 UDP | CCO-CYTOSOL | - | (GYG1 and GYS2) or (GYS1 and GYG2) or (GYG2 and GYS2) or (GYG1 and GYS1) | -
glycogen synthase (ggn -> glygn1) | primed glycogenin (glycogenin-8[1,4-Glc]) + 3 UDP-alpha-D-glucose => glycogen, structure 1 (glycogenin-11[1,4-Glc]) + 3 H+ + 3 UDP | CCO-CYTOSOL | - | (GYG2 and GYS1) or (GYG1 and GYS1) or (GYG2 and GYS2) or (GYS2 and GYG1) | -
1,4-alpha-glucan branching enzyme (glygn1 -> glygn2) | glycogen, structure 1 (glycogenin-11[1,4-Glc]) => glycogen, structure 2 (glycogenin-1,6-{7[1,4-Glc], 4[1,4-Glc]}) | CCO-CYTOSOL | - | GBE1 | -
glycogen phosphorylase (glygn2 -> dxtrn) | glycogen, structure 2 (glycogenin-1,6-{7[1,4-Glc], 4[1,4-Glc]}) + 3 Phosphate => phosphorylase-limit dextrin (glycogenin-1,6{4[1,4-Glc], 4[1,4-Glc]}) + 3 alpha-D-glucopyranose 1-phosphate | CCO-CYTOSOL | - | PYGM or PYGL or PYGB | -
glycogen debranching enzyme | phosphorylase-limit dextrin (glycogenin-1,6{4[1,4-Glc], 4[1,4-Glc]}) + H2O => glycogen, structure 3 (glycogenin-7[1,4-Glc]) + D-glucopyranose | CCO-CYTOSOL | - | AGL or AGL or AGL or AGL or AGL or AGL | -
glycogen phosphorylase (amyls -> glc-D) | glycogen, structure 3 (glycogenin-7[1,4-Glc]) + 7 H2O => Tyr-194 of apo-glycogenin protein (primer for glycogen synthesis) + 7 D-glucopyranose | CCO-CYTOSOL | - | PYGB or PYGM or PYGL | -